Cardiolipin Biosynthesis CL(22:5(7Z,10Z,13Z,16Z,19Z)/20:5(5Z,8Z,11Z,14Z,17Z)/22:5(7Z,10Z,13Z,16Z,19Z)/20:5(5Z,8Z,11Z,14Z,17Z)) (SMP0252629)

Organism: Homo sapiens
Category: Metabolite Pathway / Metabolic

Reactions among these elements:
1. Dihydroxyacetone phosphate + NADH => Glycerol 3-phosphate + NAD; catalyst: Glycerol-3-phosphate dehydrogenase [NAD(+)], cytoplasmic (GPD1)
2. Clupanodonoyl-CoA + Glycerol 3-phosphate => Coenzyme A + LysoPA(22:5(7Z,10Z,13Z,16Z,19Z)/0:0); catalyst: Glycerol-3-phosphate acyltransferase (GPAM)

Proteins:
Glycerol-3-phosphate dehydrogenase [NAD(+)], cytoplasmic (GPD1, P21695); 1-Acyl-sn-glycerol-3-phosphate acyltransferase epsilon (AGPAT5, Q9NUQ2); Phosphatidate cytidylyltransferase 2 (CDS2, O95674); CDP-diacylglycerol--glycerol-3-phosphate 3-phosphatidyltransferase, mitochondrial (PGS1, Q32NB8); Phosphatidylglycerophosphatase and protein-tyrosine phosphatase 1 (PTPMT1, Q8WUK0); Cardiolipin synthase (CRLS1, Q9UJA2); Glycerol-3-phosphate acyltransferase

Genes in the diagram:
GPAM

Metabolites:
Clupanodonoyl-CoA; Coenzyme A; Cytidine monophosphate; Cytidine triphosphate; Dihydroxyacetone phosphate; Eicosapentaenoyl-CoA; Glycerol 3-phosphate; Hydrogen Ion; LysoPA(22:5(7Z,10Z,13Z,16Z,19Z)/0:0); NAD; NADH; PA(22:5(7Z,10Z,13Z,16Z,19Z)/20:5(5Z,8Z,11Z,14Z,17Z)); PG(16:0/16:0); Phosphate; Pyrophosphate; Water

Summary:
Cardiolipin (CL) is an important component of the inner mitochondrial membrane where it constitutes about 20% of the total lipid composition. It is essential for the optimal function of numerous enzymes that are involved in mitochondrial energy metabolism (Wikipedia). Cardiolipin biosynthesis occurs mainly in the mitochondria, but there also exists an alternative synthesis route for CDP-diacylglycerol that takes place in the endoplasmic reticulum. This second route may supplement this pathway. All membrane-localized enzymes are coloured dark green in the image. First, dihydroxyacetone phosphate (or glycerone phosphate) from glycolysis is used by the cytosolic enzyme glycerol-3-phosphate dehydrogenase [NAD(+)] to synthesize sn-glycerol 3-phosphate. Second, the mitochondrial outer membrane enzyme glycerol-3-phosphate acyltransferase esterifies an acyl-group to the sn-1 position of sn-glycerol 3-phosphate to form 1-acyl-sn-glycerol 3-phosphate (lysophosphatidic acid or LPA). Third, the enzyme 1-acyl-sn-glycerol-3-phosphate acyltransferase converts LPA into phosphatidic acid (PA or 1,2-diacyl-sn-glycerol 3-phosphate) by esterifying an acyl-group to the sn-2 position of the glycerol backbone. PA is then transferred to the inner mitochondrial membrane to continue cardiolipin synthesis. Fourth, magnesium-dependent phosphatidate cytidylyltransferase catalyzes the conversion of PA into CDP-diacylglycerol. Fifth, CDP-diacylglycerol--glycerol-3-phosphate 3-phosphatidyltransferase synthesizes phosphatidylglycerophosphate (PGP). Sixth, phosphatidylglycerophosphatase and protein-tyrosine phosphatase dephosphorylates PGP to form phosphatidylglycerol (PG). Last, cardiolipin synthase catalyzes the synthesis of cardiolipin by transferring a phosphatidyl group from a second CDP-diacylglycerol to PG. It requires a divalent metal cation cofactor.

References:
PMID 16678169, PMID 21173190, PMID 22409430, PMID 16460752, PMID 24549054, PMID 7772607, PMID 14702039, PMID 17974005